Cardiolipin Biosynthesis CL(i-12:0/i-20:0/a-25:0/a-21:0)[rac] (PW614838)

Organism: Bos taurus
Category: Metabolic
Propagated by homology from PW500853

Summary:
Cardiolipin (CL) is an important component of the inner mitochondrial membrane where it constitutes about 20% of the total lipid composition. It is essential for the optimal function of numerous enzymes that are involved in mitochondrial energy metabolism (Wikipedia). Cardiolipin biosynthesis occurs mainly in the mitochondria, but there also exists an alternative synthesis route for CDP-diacylglycerol that takes place in the endoplasmic reticulum. This second route may supplement this pathway. All membrane-localized enzymes are coloured dark green in the image. First, dihydroxyacetone phosphate (or glycerone phosphate) from glycolysis is used by the cytosolic enzyme glycerol-3-phosphate dehydrogenase [NAD(+)] to synthesize sn-glycerol 3-phosphate. Second, the mitochondrial outer membrane enzyme glycerol-3-phosphate acyltransferase esterifies an acyl-group to the sn-1 position of sn-glycerol 3-phosphate to form 1-acyl-sn-glycerol 3-phosphate (lysophosphatidic acid or LPA). Third, the enzyme 1-acyl-sn-glycerol-3-phosphate acyltransferase converts LPA into phosphatidic acid (PA or 1,2-diacyl-sn-glycerol 3-phosphate) by esterifying an acyl-group to the sn-2 position of the glycerol backbone. PA is then transferred to the inner mitochondrial membrane to continue cardiolipin synthesis. Fourth, magnesium-dependent phosphatidate cytidylyltransferase catalyzes the conversion of PA into CDP-diacylglycerol. Fifth, CDP-diacylglycerol--glycerol-3-phosphate 3-phosphatidyltransferase synthesizes phosphatidylglycerophosphate (PGP). Sixth, phosphatidylglycerophosphatase and protein-tyrosine phosphatase dephosphorylates PGP to form phosphatidylglycerol (PG). Last, cardiolipin synthase catalyzes the synthesis of cardiolipin by transferring a phosphatidyl group from a second CDP-diacylglycerol to PG. It requires a divalent metal cation cofactor.

Reactions among these elements:
1. Dihydroxyacetone phosphate + NADH => Glycerol 3-phosphate + NAD; catalysed by Glycerol-3-phosphate dehydrogenase [NAD(+)], cytoplasmic (GPD1)
2. Isododecanoyl-CoA + Glycerol 3-phosphate => Coenzyme A + LysoPA(i-12:0/0:0); catalysed by Glycerol-3-phosphate acyltransferase
3. LysoPA(i-12:0/0:0) + Isoeicosanoyl-CoA => PA(i-12:0/i-20:0) + Coenzyme A; catalysed by 1-Acyl-sn-glycerol-3-phosphate acyltransferase epsilon
4. Cytidine triphosphate + PA(i-12:0/i-20:0) => Pyrophosphate + CDP-DG(i-12:0/i-20:0); catalysed by Phosphatidate cytidylyltransferase 2
5. CDP-DG(i-12:0/i-20:0) + Glycerol 3-phosphate => PGP(i-12:0/i-20:0) + Cytidine monophosphate; catalysed by CDP-diacylglycerol--glycerol-3-phosphate 3-phosphatidyltransferase, mitochondrial

Proteins:
Glycerol-3-phosphate dehydrogenase [NAD(+)], cytoplasmic (GPD1, Q5EA88); Glycerol-3-phosphate dehydrogenase [NAD(+)], cytoplasmic (GPD1, Q2HJE6); Phosphatidate cytidylyltransferase 2 (CDS2, A0JNC1); CDP-diacylglycerol--glycerol-3-phosphate 3-phosphatidyltransferase, mitochondrial (PGS1, Q2KJ28); Glycerol-3-phosphate acyltransferase; 1-Acyl-sn-glycerol-3-phosphate acyltransferase epsilon; Phosphatidylglycerophosphatase and protein-tyrosine phosphatase 1; Cardiolipin synthase

Genes in the diagram:
GPAM, AGPAT4, PTPMT1, CRLS1

Metabolites:
CDP-DG(a-25:0/a-21:0); CDP-DG(i-12:0/i-20:0); Coenzyme A; Cytidine monophosphate; Cytidine triphosphate; Dihydroxyacetone phosphate; Glycerol 3-phosphate; Hydrogen Ion; Isododecanoyl-CoA; Isoeicosanoyl-CoA; LysoPA(i-12:0/0:0); NAD; NADH; PA(i-12:0/i-20:0); PG(16:0/16:0); PGP(i-12:0/i-20:0); Phosphate; Pyrophosphate; Water